One subsystem of Lactobacillus plantarum strain P22 (Tjmoutinho/Lactobacillus), a genome-scale metabolic model of Lactiplantibacillus plantarum: 16 reactions and 21 genes.
The model file names no subsystems; reactions are grouped by the subsystem or pathway that their identifiers have in BiGG, VMH, KEGG or MetaCyc, so a group may be only a fragment of its pathway.

- UDP-glucose ⇌ UDP-galactose in the cytosol. UDPglucose 4-epimerase (EC 5.1.3.2), encoded by 1590_._325_._peg_._1889 or 1590_._325_._peg_._216 or 1590_._325_._peg_._647 or 1590_._325_._peg_._946.
- UDP-galactose ⇌ UDP-D-galacto-1,4-furanose in the cytosol. UDP-D-galactopyranose furanomutase (EC 5.4.99.9), encoded by 1590_._325_._peg_._1860 or 1590_._325_._peg_._1906.
- UTP + D-Galactose 1-phosphate ⇌ PPi + UDP-galactose in the cytosol. UTP:alpha-D-galactose-1-phosphate uridylyltransferase (EC 2.7.7.10), encoded by 1590_._325_._peg_._2588 or 1590_._325_._peg_._646.
- 6-Phospho-D-galactose ⇌ D-Tagatose 6-phosphate in the cytosol. D-Galactose 6-phosphate ketol-isomerase (EC 5.3.1.26), encoded by 1590_._325_._peg_._706.
- UTP + D-Tagatose 6-phosphate ⇌ UDP + H+ + D-Tagatose 1,6-biphosphate in the cytosol. UTP:D-Tagatose 6-phosphate 1-phosphotransferase (EC 2.7.1.11), encoded by 1590_._325_._peg_._2368 or 1590_._325_._peg_._2771.
- CTP + D-Tagatose 6-phosphate ⇌ H+ + CDP + D-Tagatose 1,6-biphosphate in the cytosol. CTP:D-Tagatose 6-phosphate 1-phosphotransferase (EC 2.7.1.11), encoded by 1590_._325_._peg_._2368 or 1590_._325_._peg_._2771.
- ATP + D-Tagatose 6-phosphate ⇌ ADP + H+ + D-Tagatose 1,6-biphosphate in the cytosol. ATP:D-tagatose-6-phosphate 1-phosphotransferase (EC 2.7.1.11, 2.7.1.144, 2.7.1.56), encoded by 1590_._325_._peg_._937 or 1590_._325_._peg_._778 or (1590_._325_._peg_._2368 or 1590_._325_._peg_._2771) or 1590_._325_._peg_._648.
- ITP + D-Tagatose 6-phosphate ⇌ H+ + IDP + D-Tagatose 1,6-biphosphate in the cytosol. ITP:D-Tagatose 6-phosphate 1-phosphotransferase (EC 2.7.1.11), encoded by 1590_._325_._peg_._2368 or 1590_._325_._peg_._2771.
- NAD + Galactitol 1-phosphate ⇌ NADH + H+ + D-Tagatose 6-phosphate in the cytosol. Galactitol-1-phosphate:NAD oxidoreductase (EC 1.1.1.-, 1.1.1.251), encoded by 1590_._325_._peg_._697 or 1590_._325_._peg_._697.
- H2O + Stachyose → Galactose + Melitose in the cytosol. a-galactosidase (stachyose) (EC 3.2.1.22), encoded by 1590_._325_._peg_._651.
- H2O + Melibiose ⇌ D-Glucose + Galactose in the cytosol. melibiose galactohydrolase (EC 3.2.1.22), encoded by 1590_._325_._peg_._651.
- ATP + Galactose ⇌ ADP + H+ + D-Galactose 1-phosphate in the cytosol. ATP:D-galactose 1-phosphotransferase (EC 2.7.1.6), encoded by 1590_._325_._peg_._648.
- H2O + Melitose → Sucrose + Galactose in the cytosol. Raffinose galactohydrolase (EC 3.2.1.22), encoded by 1590_._325_._peg_._651.
- H2O + Sucrose → D-Glucose + D-Fructose in the cytosol. sucrose glucohydrolase (EC 3.2.1.10, 3.2.1.20, 3.2.1.48), encoded by (1590_._325_._peg_._1546 or 1590_._325_._peg_._1549 or 1590_._325_._peg_._1563) or 1590_._325_._peg_._1965.
- 2-Dehydro-3-deoxy-D-galactonate 6-phosphate ⇌ Pyruvate + Glyceraldehyde3-phosphate in the cytosol. 2-dehydro-3-deoxy-D-galactonate-6-phosphate D-glyceraldehyde-3-phosphate-lyase (pyruvate-forming) (EC 4.1.2.21, 4.1.2.55), encoded by 1590_._325_._peg_._531.
- H2O + Manninotriose → Galactose + Melibiose in the cytosol. rxn03838 (EC 3.2.1.22), encoded by 1590_._325_._peg_._651.

Genes: 1590_._325_._peg_._2368, 1590_._325_._peg_._2771, 1590_._325_._peg_._937, 1590_._325_._peg_._778, 1590_._325_._peg_._648, 1590_._325_._peg_._1889, 1590_._325_._peg_._216, 1590_._325_._peg_._647, 1590_._325_._peg_._946, 1590_._325_._peg_._1546, 1590_._325_._peg_._1549, 1590_._325_._peg_._1563, 1590_._325_._peg_._1965, 1590_._325_._peg_._1860, 1590_._325_._peg_._1906, 1590_._325_._peg_._706, 1590_._325_._peg_._651, 1590_._325_._peg_._697, 1590_._325_._peg_._2588, 1590_._325_._peg_._646, 1590_._325_._peg_._531

Subsystem: Galactose metabolism